Cardiolipin Biosynthesis CL(10:0/10:0/i-12:0/i-21:0) (SMP0175694, PW177386)

Organism: Homo sapiens
Category: Metabolic

Summary
Cardiolipin (CL) is an important component of the inner mitochondrial membrane where it constitutes about 20% of the total lipid composition. It is essential for the optimal function of numerous enzymes that are involved in mitochondrial energy metabolism (Wikipedia). Cardiolipin biosynthesis occurs mainly in the mitochondria, but there also exists an alternative synthesis route for CDP-diacylglycerol that takes place in the endoplasmic reticulum. This second route may supplement this pathway. All membrane-localized enzymes are coloured dark green in the image. First, dihydroxyacetone phosphate (or glycerone phosphate) from glycolysis is used by the cytosolic enzyme glycerol-3-phosphate dehydrogenase [NAD(+)] to synthesize sn-glycerol 3-phosphate. Second, the mitochondrial outer membrane enzyme glycerol-3-phosphate acyltransferase esterifies an acyl-group to the sn-1 position of sn-glycerol 3-phosphate to form 1-acyl-sn-glycerol 3-phosphate (lysophosphatidic acid or LPA). Third, the enzyme 1-acyl-sn-glycerol-3-phosphate acyltransferase converts LPA into phosphatidic acid (PA or 1,2-diacyl-sn-glycerol 3-phosphate) by esterifying an acyl-group to the sn-2 position of the glycerol backbone. PA is then transferred to the inner mitochondrial membrane to continue cardiolipin synthesis. Fourth, magnesium-dependent phosphatidate cytidylyltransferase catalyzes the conversion of PA into CDP-diacylglycerol. Fifth, CDP-diacylglycerol--glycerol-3-phosphate 3-phosphatidyltransferase synthesizes phosphatidylglycerophosphate (PGP). Sixth, phosphatidylglycerophosphatase and protein-tyrosine phosphatase dephosphorylates PGP to form phosphatidylglycerol (PG). Last, cardiolipin synthase catalyzes the synthesis of cardiolipin by transferring a phosphatidyl group from a second CDP-diacylglycerol to PG. It requires a divalent metal cation cofactor.

Reactions among these elements
1. Dihydroxyacetone phosphate + NADH => Glycerol 3-phosphate + NAD; catalysed by Glycerol-3-phosphate dehydrogenase [NAD(+)], cytoplasmic (GPD1)
2. Decanoyl-CoA + Glycerol 3-phosphate => Coenzyme A + LysoPA(10:0/0:0); catalysed by Glycerol-3-phosphate acyltransferase (GPAM), glycerol-3-phosphate acyltransferase
3. LysoPA(10:0/0:0) + Decanoyl-CoA => Coenzyme A + PA(10:0/10:0); catalysed by 1-Acyl-sn-glycerol-3-phosphate acyltransferase epsilon

Proteins
Glycerol-3-phosphate dehydrogenase [NAD(+)], cytoplasmic (GPD1, P21695); 1-Acyl-sn-glycerol-3-phosphate acyltransferase epsilon (AGPAT5, Q9NUQ2); Phosphatidate cytidylyltransferase 2 (CDS2, O95674); CDP-diacylglycerol--glycerol-3-phosphate 3-phosphatidyltransferase, mitochondrial (PGS1, Q32NB8); Phosphatidylglycerophosphatase and protein-tyrosine phosphatase 1 (PTPMT1, Q8WUK0); Cardiolipin synthase (CRLS1, Q9UJA2); Glycerol-3-phosphate acyltransferase

Genes in the diagram
GPAM

Metabolites
CDP-DG(10:0/10:0); CDP-DG(i-12:0/i-21:0); Coenzyme A; Cytidine monophosphate; Cytidine triphosphate; Decanoyl-CoA; Dihydroxyacetone phosphate; Glycerol 3-phosphate; Hydrogen Ion; LysoPA(10:0/0:0); NAD; NADH; PA(10:0/10:0); PG(16:0/16:0); PGP(10:0/10:0); Phosphate; Pyrophosphate; Water

References
PMID 16678169, PMID 21173190, PMID 22409430, PMID 18238778, PMID 16460752, PMID 24549054, PMID 7772607, PMID 14702039, PMID 17974005